One subsystem of 1298594.4 (emmamglass/ProbioticsAndWomensHealth), a genome-scale metabolic model of Veillonella denticariosi JCM 15641: 3 reactions and 5 genes.
The model file names no subsystems; reactions are grouped by the subsystem or pathway that their identifiers have in BiGG, VMH, KEGG or MetaCyc, so a group may be only a fragment of its pathway.
The model names genes by KEGG entries, such as emt:CPZ25_010890. These are probably homologs, not this organism's own genes.

reaction | equation | compartment | EC | gene rule | PMID
ALAR | L-Alanine ⇌ D-Alanine | cytosol | 5.1.1.1 | vrm:44547418_00269 | -
ALAALAr | 2 D-Alanine + ATP → Ala-Ala + ADP + Phosphate + H+ | cytosol | 6.3.2.4 | emt:CPZ25_010890 or gme:Gmet_0415 or vrm:44547418_01180 | -
D-Alanine Aminotransferase | 2-Oxoglutarate + D-Alanine ⇌ Pyruvate + D-Glutamate | cytosol | 2.6.1.21 | vrm:44547418_00438 | -

Subsystem: D-Alanine metabolism